Sphingoglycolipid metabolism in Saccharomyces cerevisiae S288C
Subsystem of The Consensus Genome-Scale Metabolic Model of Yeast (hongzhonglu/digital_cell_course), a genome-scale metabolic model of Saccharomyces cerevisiae S288C. It holds 80 reactions and 1 gene.

reaction | equation | compartment | EC | gene rule | PMID
inositolphosphotransferase (PI (1-16:0, 2-16:1) MIPC-A (C24)) | mannosylinositol phosphorylceramide A (C24) [Golgi] + 1-phosphatidyl-1D-myo-inositol (1-16:0, 2-16:1) [Golgi membrane] -> inositol phosphomannosylinositol phosphoceramide A (C24) [Golgi] + diglyceride (1-16:0, 2-16:1) [Golgi membrane] | several | 2.-.-.- | IPT1 [YDR072C] | 18296751, 9368028
inositolphosphotransferase (PI (1-16:1, 2-16:1) MIPC-A (C24)) | mannosylinositol phosphorylceramide A (C24) [Golgi] + 1-phosphatidyl-1D-myo-inositol (1-16:1, 2-16:1) [Golgi membrane] -> inositol phosphomannosylinositol phosphoceramide A (C24) [Golgi] + diglyceride (1-16:1, 2-16:1) [Golgi membrane] | several | 2.-.-.- | IPT1 [YDR072C] | 18296751, 9368028
inositolphosphotransferase (PI (1-18:0, 2-16:1) MIPC-A (C24)) | mannosylinositol phosphorylceramide A (C24) [Golgi] + 1-phosphatidyl-1D-myo-inositol (1-18:0, 2-16:1) [Golgi membrane] -> inositol phosphomannosylinositol phosphoceramide A (C24) [Golgi] + diglyceride (1-18:0, 2-16:1) [Golgi membrane] | several | 2.-.-.- | IPT1 [YDR072C] | 18296751, 9368028
inositolphosphotransferase (PI (1-18:1, 2-16:1) MIPC-A (C24)) | mannosylinositol phosphorylceramide A (C24) [Golgi] + 1-phosphatidyl-1D-myo-inositol (1-18:1, 2-16:1) [Golgi membrane] -> inositol phosphomannosylinositol phosphoceramide A (C24) [Golgi] + diglyceride (1-18:1, 2-16:1) [Golgi membrane] | several | 2.-.-.- | IPT1 [YDR072C] | 18296751, 9368028
inositolphosphotransferase (PI (1-16:0, 2-18:1) MIPC-A (C24)) | mannosylinositol phosphorylceramide A (C24) [Golgi] + 1-phosphatidyl-1D-myo-inositol (1-16:0, 2-18:1) [Golgi membrane] -> inositol phosphomannosylinositol phosphoceramide A (C24) [Golgi] + diglyceride (1-16:0, 2-18:1) [Golgi membrane] | several | 2.-.-.- | IPT1 [YDR072C] | 18296751, 9368028
inositolphosphotransferase (PI (1-16:1, 2-18:1) MIPC-A (C24)) | mannosylinositol phosphorylceramide A (C24) [Golgi] + 1-phosphatidyl-1D-myo-inositol (1-16:1, 2-18:1) [Golgi membrane] -> inositol phosphomannosylinositol phosphoceramide A (C24) [Golgi] + diglyceride (1-16:1, 2-18:1) [Golgi membrane] | several | 2.-.-.- | IPT1 [YDR072C] | 18296751, 9368028
inositolphosphotransferase (PI (1-18:0, 2-18:1) MIPC-A (C24)) | mannosylinositol phosphorylceramide A (C24) [Golgi] + 1-phosphatidyl-1D-myo-inositol (1-18:0, 2-18:1) [Golgi membrane] -> inositol phosphomannosylinositol phosphoceramide A (C24) [Golgi] + diglyceride (1-18:0, 2-18:1) [Golgi membrane] | several | 2.-.-.- | IPT1 [YDR072C] | 18296751, 9368028
inositolphosphotransferase (PI (1-18:1, 2-18:1) MIPC-A (C24)) | mannosylinositol phosphorylceramide A (C24) [Golgi] + 1-phosphatidyl-1D-myo-inositol (1-18:1, 2-18:1) [Golgi membrane] -> inositol phosphomannosylinositol phosphoceramide A (C24) [Golgi] + diglyceride (1-18:1, 2-18:1) [Golgi membrane] | several | 2.-.-.- | IPT1 [YDR072C] | 18296751, 9368028
inositolphosphotransferase (PI (1-16:0, 2-16:1) MIPC-A (C26)) | mannosylinositol phosphorylceramide A (C26) [Golgi] + 1-phosphatidyl-1D-myo-inositol (1-16:0, 2-16:1) [Golgi membrane] -> inositol phosphomannosylinositol phosphoceramide A (C26) [Golgi] + diglyceride (1-16:0, 2-16:1) [Golgi membrane] | several | 2.-.-.- | IPT1 [YDR072C] | 18296751, 9368028
inositolphosphotransferase (PI (1-16:1, 2-16:1) MIPC-A (C26)) | mannosylinositol phosphorylceramide A (C26) [Golgi] + 1-phosphatidyl-1D-myo-inositol (1-16:1, 2-16:1) [Golgi membrane] -> inositol phosphomannosylinositol phosphoceramide A (C26) [Golgi] + diglyceride (1-16:1, 2-16:1) [Golgi membrane] | several | 2.-.-.- | IPT1 [YDR072C] | 18296751, 9368028
inositolphosphotransferase (PI (1-18:0, 2-16:1) MIPC-A (C26)) | mannosylinositol phosphorylceramide A (C26) [Golgi] + 1-phosphatidyl-1D-myo-inositol (1-18:0, 2-16:1) [Golgi membrane] -> inositol phosphomannosylinositol phosphoceramide A (C26) [Golgi] + diglyceride (1-18:0, 2-16:1) [Golgi membrane] | several | 2.-.-.- | IPT1 [YDR072C] | 18296751, 9368028
inositolphosphotransferase (PI (1-18:1, 2-16:1) MIPC-A (C26)) | mannosylinositol phosphorylceramide A (C26) [Golgi] + 1-phosphatidyl-1D-myo-inositol (1-18:1, 2-16:1) [Golgi membrane] -> inositol phosphomannosylinositol phosphoceramide A (C26) [Golgi] + diglyceride (1-18:1, 2-16:1) [Golgi membrane] | several | 2.-.-.- | IPT1 [YDR072C] | 18296751, 9368028
inositolphosphotransferase (PI (1-16:0, 2-18:1) MIPC-A (C26)) | mannosylinositol phosphorylceramide A (C26) [Golgi] + 1-phosphatidyl-1D-myo-inositol (1-16:0, 2-18:1) [Golgi membrane] -> inositol phosphomannosylinositol phosphoceramide A (C26) [Golgi] + diglyceride (1-16:0, 2-18:1) [Golgi membrane] | several | 2.-.-.- | IPT1 [YDR072C] | 18296751, 9368028
inositolphosphotransferase (PI (1-16:1, 2-18:1) MIPC-A (C26)) | mannosylinositol phosphorylceramide A (C26) [Golgi] + 1-phosphatidyl-1D-myo-inositol (1-16:1, 2-18:1) [Golgi membrane] -> inositol phosphomannosylinositol phosphoceramide A (C26) [Golgi] + diglyceride (1-16:1, 2-18:1) [Golgi membrane] | several | 2.-.-.- | IPT1 [YDR072C] | 18296751, 9368028
inositolphosphotransferase (PI (1-18:0, 2-18:1) MIPC-A (C26)) | mannosylinositol phosphorylceramide A (C26) [Golgi] + 1-phosphatidyl-1D-myo-inositol (1-18:0, 2-18:1) [Golgi membrane] -> inositol phosphomannosylinositol phosphoceramide A (C26) [Golgi] + diglyceride (1-18:0, 2-18:1) [Golgi membrane] | several | 2.-.-.- | IPT1 [YDR072C] | 18296751, 9368028
inositolphosphotransferase (PI (1-18:1, 2-18:1) MIPC-A (C26)) | mannosylinositol phosphorylceramide A (C26) [Golgi] + 1-phosphatidyl-1D-myo-inositol (1-18:1, 2-18:1) [Golgi membrane] -> inositol phosphomannosylinositol phosphoceramide A (C26) [Golgi] + diglyceride (1-18:1, 2-18:1) [Golgi membrane] | several | 2.-.-.- | IPT1 [YDR072C] | 18296751, 9368028
inositolphosphotransferase (PI (1-16:0, 2-16:1) MIPC-B' (C24)) | mannosylinositol phosphorylceramide B' (C24) [Golgi] + 1-phosphatidyl-1D-myo-inositol (1-16:0, 2-16:1) [Golgi membrane] -> inositol phosphomannosylinositol phosphoceramide B' (C24) [Golgi] + diglyceride (1-16:0, 2-16:1) [Golgi membrane] | several | 2.-.-.- | IPT1 [YDR072C] | 18296751, 9368028
inositolphosphotransferase (PI (1-16:1, 2-16:1) MIPC-B' (C24)) | mannosylinositol phosphorylceramide B' (C24) [Golgi] + 1-phosphatidyl-1D-myo-inositol (1-16:1, 2-16:1) [Golgi membrane] -> inositol phosphomannosylinositol phosphoceramide B' (C24) [Golgi] + diglyceride (1-16:1, 2-16:1) [Golgi membrane] | several | 2.-.-.- | IPT1 [YDR072C] | 18296751, 9368028
inositolphosphotransferase (PI (1-18:0, 2-16:1) MIPC-B' (C24)) | mannosylinositol phosphorylceramide B' (C24) [Golgi] + 1-phosphatidyl-1D-myo-inositol (1-18:0, 2-16:1) [Golgi membrane] -> inositol phosphomannosylinositol phosphoceramide B' (C24) [Golgi] + diglyceride (1-18:0, 2-16:1) [Golgi membrane] | several | 2.-.-.- | IPT1 [YDR072C] | 18296751, 9368028
inositolphosphotransferase (PI (1-18:1, 2-16:1) MIPC-B' (C24)) | mannosylinositol phosphorylceramide B' (C24) [Golgi] + 1-phosphatidyl-1D-myo-inositol (1-18:1, 2-16:1) [Golgi membrane] -> inositol phosphomannosylinositol phosphoceramide B' (C24) [Golgi] + diglyceride (1-18:1, 2-16:1) [Golgi membrane] | several | 2.-.-.- | IPT1 [YDR072C] | 18296751, 9368028
inositolphosphotransferase (PI (1-16:0, 2-18:1) MIPC-B' (C24)) | mannosylinositol phosphorylceramide B' (C24) [Golgi] + 1-phosphatidyl-1D-myo-inositol (1-16:0, 2-18:1) [Golgi membrane] -> inositol phosphomannosylinositol phosphoceramide B' (C24) [Golgi] + diglyceride (1-16:0, 2-18:1) [Golgi membrane] | several | 2.-.-.- | IPT1 [YDR072C] | 18296751, 9368028
inositolphosphotransferase (PI (1-16:1, 2-18:1) MIPC-B' (C24)) | mannosylinositol phosphorylceramide B' (C24) [Golgi] + 1-phosphatidyl-1D-myo-inositol (1-16:1, 2-18:1) [Golgi membrane] -> inositol phosphomannosylinositol phosphoceramide B' (C24) [Golgi] + diglyceride (1-16:1, 2-18:1) [Golgi membrane] | several | 2.-.-.- | IPT1 [YDR072C] | 18296751, 9368028
inositolphosphotransferase (PI (1-18:0, 2-18:1) MIPC-B' (C24)) | mannosylinositol phosphorylceramide B' (C24) [Golgi] + 1-phosphatidyl-1D-myo-inositol (1-18:0, 2-18:1) [Golgi membrane] -> inositol phosphomannosylinositol phosphoceramide B' (C24) [Golgi] + diglyceride (1-18:0, 2-18:1) [Golgi membrane] | several | 2.-.-.- | IPT1 [YDR072C] | 18296751, 9368028
inositolphosphotransferase (PI (1-18:1, 2-18:1) MIPC-B' (C24)) | mannosylinositol phosphorylceramide B' (C24) [Golgi] + 1-phosphatidyl-1D-myo-inositol (1-18:1, 2-18:1) [Golgi membrane] -> inositol phosphomannosylinositol phosphoceramide B' (C24) [Golgi] + diglyceride (1-18:1, 2-18:1) [Golgi membrane] | several | 2.-.-.- | IPT1 [YDR072C] | 18296751, 9368028
inositolphosphotransferase (PI (1-16:0, 2-16:1) MIPC-B' (C26)) | mannosylinositol phosphorylceramide B' (C26) [Golgi] + 1-phosphatidyl-1D-myo-inositol (1-16:0, 2-16:1) [Golgi membrane] -> inositol phosphomannosylinositol phosphoceramide B' (C26) [Golgi] + diglyceride (1-16:0, 2-16:1) [Golgi membrane] | several | 2.-.-.- | IPT1 [YDR072C] | 18296751, 9368028
inositolphosphotransferase (PI (1-16:1, 2-16:1) MIPC-B' (C26)) | mannosylinositol phosphorylceramide B' (C26) [Golgi] + 1-phosphatidyl-1D-myo-inositol (1-16:1, 2-16:1) [Golgi membrane] -> inositol phosphomannosylinositol phosphoceramide B' (C26) [Golgi] + diglyceride (1-16:1, 2-16:1) [Golgi membrane] | several | 2.-.-.- | IPT1 [YDR072C] | 18296751, 9368028
inositolphosphotransferase (PI (1-18:0, 2-16:1) MIPC-B' (C26)) | mannosylinositol phosphorylceramide B' (C26) [Golgi] + 1-phosphatidyl-1D-myo-inositol (1-18:0, 2-16:1) [Golgi membrane] -> inositol phosphomannosylinositol phosphoceramide B' (C26) [Golgi] + diglyceride (1-18:0, 2-16:1) [Golgi membrane] | several | 2.-.-.- | IPT1 [YDR072C] | 18296751, 9368028
inositolphosphotransferase (PI (1-18:1, 2-16:1) MIPC-B' (C26)) | mannosylinositol phosphorylceramide B' (C26) [Golgi] + 1-phosphatidyl-1D-myo-inositol (1-18:1, 2-16:1) [Golgi membrane] -> inositol phosphomannosylinositol phosphoceramide B' (C26) [Golgi] + diglyceride (1-18:1, 2-16:1) [Golgi membrane] | several | 2.-.-.- | IPT1 [YDR072C] | 18296751, 9368028
inositolphosphotransferase (PI (1-16:0, 2-18:1) MIPC-B' (C26)) | mannosylinositol phosphorylceramide B' (C26) [Golgi] + 1-phosphatidyl-1D-myo-inositol (1-16:0, 2-18:1) [Golgi membrane] -> inositol phosphomannosylinositol phosphoceramide B' (C26) [Golgi] + diglyceride (1-16:0, 2-18:1) [Golgi membrane] | several | 2.-.-.- | IPT1 [YDR072C] | 18296751, 9368028
inositolphosphotransferase (PI (1-16:1, 2-18:1) MIPC-B' (C26)) | mannosylinositol phosphorylceramide B' (C26) [Golgi] + 1-phosphatidyl-1D-myo-inositol (1-16:1, 2-18:1) [Golgi membrane] -> inositol phosphomannosylinositol phosphoceramide B' (C26) [Golgi] + diglyceride (1-16:1, 2-18:1) [Golgi membrane] | several | 2.-.-.- | IPT1 [YDR072C] | 18296751, 9368028
inositolphosphotransferase (PI (1-18:0, 2-18:1) MIPC-B' (C26)) | mannosylinositol phosphorylceramide B' (C26) [Golgi] + 1-phosphatidyl-1D-myo-inositol (1-18:0, 2-18:1) [Golgi membrane] -> inositol phosphomannosylinositol phosphoceramide B' (C26) [Golgi] + diglyceride (1-18:0, 2-18:1) [Golgi membrane] | several | 2.-.-.- | IPT1 [YDR072C] | 18296751, 9368028
inositolphosphotransferase (PI (1-18:1, 2-18:1) MIPC-B' (C26)) | mannosylinositol phosphorylceramide B' (C26) [Golgi] + 1-phosphatidyl-1D-myo-inositol (1-18:1, 2-18:1) [Golgi membrane] -> inositol phosphomannosylinositol phosphoceramide B' (C26) [Golgi] + diglyceride (1-18:1, 2-18:1) [Golgi membrane] | several | 2.-.-.- | IPT1 [YDR072C] | 18296751, 9368028
inositolphosphotransferase (PI (1-16:0, 2-16:1) MIPC-B (C24)) | mannosylinositol phosphorylceramide B (C24) [Golgi] + 1-phosphatidyl-1D-myo-inositol (1-16:0, 2-16:1) [Golgi membrane] -> inositol phosphomannosylinositol phosphoceramide B (C24) [Golgi] + diglyceride (1-16:0, 2-16:1) [Golgi membrane] | several | 2.-.-.- | IPT1 [YDR072C] | 18296751, 9368028
inositolphosphotransferase (PI (1-16:1, 2-16:1) MIPC-B (C24)) | mannosylinositol phosphorylceramide B (C24) [Golgi] + 1-phosphatidyl-1D-myo-inositol (1-16:1, 2-16:1) [Golgi membrane] -> inositol phosphomannosylinositol phosphoceramide B (C24) [Golgi] + diglyceride (1-16:1, 2-16:1) [Golgi membrane] | several | 2.-.-.- | IPT1 [YDR072C] | 18296751, 9368028
inositolphosphotransferase (PI (1-18:0, 2-16:1) MIPC-B (C24)) | mannosylinositol phosphorylceramide B (C24) [Golgi] + 1-phosphatidyl-1D-myo-inositol (1-18:0, 2-16:1) [Golgi membrane] -> inositol phosphomannosylinositol phosphoceramide B (C24) [Golgi] + diglyceride (1-18:0, 2-16:1) [Golgi membrane] | several | 2.-.-.- | IPT1 [YDR072C] | 18296751, 9368028
inositolphosphotransferase (PI (1-18:1, 2-16:1) MIPC-B (C24)) | mannosylinositol phosphorylceramide B (C24) [Golgi] + 1-phosphatidyl-1D-myo-inositol (1-18:1, 2-16:1) [Golgi membrane] -> inositol phosphomannosylinositol phosphoceramide B (C24) [Golgi] + diglyceride (1-18:1, 2-16:1) [Golgi membrane] | several | 2.-.-.- | IPT1 [YDR072C] | 18296751, 9368028
inositolphosphotransferase (PI (1-16:0, 2-18:1) MIPC-B (C24)) | mannosylinositol phosphorylceramide B (C24) [Golgi] + 1-phosphatidyl-1D-myo-inositol (1-16:0, 2-18:1) [Golgi membrane] -> inositol phosphomannosylinositol phosphoceramide B (C24) [Golgi] + diglyceride (1-16:0, 2-18:1) [Golgi membrane] | several | 2.-.-.- | IPT1 [YDR072C] | 18296751, 9368028
inositolphosphotransferase (PI (1-16:1, 2-18:1) MIPC-B (C24)) | mannosylinositol phosphorylceramide B (C24) [Golgi] + 1-phosphatidyl-1D-myo-inositol (1-16:1, 2-18:1) [Golgi membrane] -> inositol phosphomannosylinositol phosphoceramide B (C24) [Golgi] + diglyceride (1-16:1, 2-18:1) [Golgi membrane] | several | 2.-.-.- | IPT1 [YDR072C] | 18296751, 9368028
inositolphosphotransferase (PI (1-18:0, 2-18:1) MIPC-B (C24)) | mannosylinositol phosphorylceramide B (C24) [Golgi] + 1-phosphatidyl-1D-myo-inositol (1-18:0, 2-18:1) [Golgi membrane] -> inositol phosphomannosylinositol phosphoceramide B (C24) [Golgi] + diglyceride (1-18:0, 2-18:1) [Golgi membrane] | several | 2.-.-.- | IPT1 [YDR072C] | 18296751, 9368028
inositolphosphotransferase (PI (1-18:1, 2-18:1) MIPC-B (C24)) | mannosylinositol phosphorylceramide B (C24) [Golgi] + 1-phosphatidyl-1D-myo-inositol (1-18:1, 2-18:1) [Golgi membrane] -> inositol phosphomannosylinositol phosphoceramide B (C24) [Golgi] + diglyceride (1-18:1, 2-18:1) [Golgi membrane] | several | 2.-.-.- | IPT1 [YDR072C] | 18296751, 9368028
inositolphosphotransferase (PI (1-16:0, 2-16:1) MIPC-B (C26)) | mannosylinositol phosphorylceramide B (C26) [Golgi] + 1-phosphatidyl-1D-myo-inositol (1-16:0, 2-16:1) [Golgi membrane] -> inositol phosphomannosylinositol phosphoceramide B (C26) [Golgi] + diglyceride (1-16:0, 2-16:1) [Golgi membrane] | several | 2.-.-.- | IPT1 [YDR072C] | 18296751, 9368028
inositolphosphotransferase (PI (1-16:1, 2-16:1) MIPC-B (C26)) | mannosylinositol phosphorylceramide B (C26) [Golgi] + 1-phosphatidyl-1D-myo-inositol (1-16:1, 2-16:1) [Golgi membrane] -> inositol phosphomannosylinositol phosphoceramide B (C26) [Golgi] + diglyceride (1-16:1, 2-16:1) [Golgi membrane] | several | 2.-.-.- | IPT1 [YDR072C] | 18296751, 9368028
inositolphosphotransferase (PI (1-18:0, 2-16:1) MIPC-B (C26)) | mannosylinositol phosphorylceramide B (C26) [Golgi] + 1-phosphatidyl-1D-myo-inositol (1-18:0, 2-16:1) [Golgi membrane] -> inositol phosphomannosylinositol phosphoceramide B (C26) [Golgi] + diglyceride (1-18:0, 2-16:1) [Golgi membrane] | several | 2.-.-.- | IPT1 [YDR072C] | 18296751, 9368028
inositolphosphotransferase (PI (1-18:1, 2-16:1) MIPC-B (C26)) | mannosylinositol phosphorylceramide B (C26) [Golgi] + 1-phosphatidyl-1D-myo-inositol (1-18:1, 2-16:1) [Golgi membrane] -> inositol phosphomannosylinositol phosphoceramide B (C26) [Golgi] + diglyceride (1-18:1, 2-16:1) [Golgi membrane] | several | 2.-.-.- | IPT1 [YDR072C] | 18296751, 9368028
inositolphosphotransferase (PI (1-16:0, 2-18:1) MIPC-B (C26)) | mannosylinositol phosphorylceramide B (C26) [Golgi] + 1-phosphatidyl-1D-myo-inositol (1-16:0, 2-18:1) [Golgi membrane] -> inositol phosphomannosylinositol phosphoceramide B (C26) [Golgi] + diglyceride (1-16:0, 2-18:1) [Golgi membrane] | several | 2.-.-.- | IPT1 [YDR072C] | 18296751, 9368028
inositolphosphotransferase (PI (1-16:1, 2-18:1) MIPC-B (C26)) | mannosylinositol phosphorylceramide B (C26) [Golgi] + 1-phosphatidyl-1D-myo-inositol (1-16:1, 2-18:1) [Golgi membrane] -> inositol phosphomannosylinositol phosphoceramide B (C26) [Golgi] + diglyceride (1-16:1, 2-18:1) [Golgi membrane] | several | 2.-.-.- | IPT1 [YDR072C] | 18296751, 9368028
inositolphosphotransferase (PI (1-18:0, 2-18:1) MIPC-B (C26)) | mannosylinositol phosphorylceramide B (C26) [Golgi] + 1-phosphatidyl-1D-myo-inositol (1-18:0, 2-18:1) [Golgi membrane] -> inositol phosphomannosylinositol phosphoceramide B (C26) [Golgi] + diglyceride (1-18:0, 2-18:1) [Golgi membrane] | several | 2.-.-.- | IPT1 [YDR072C] | 18296751, 9368028
inositolphosphotransferase (PI (1-18:1, 2-18:1) MIPC-B (C26)) | mannosylinositol phosphorylceramide B (C26) [Golgi] + 1-phosphatidyl-1D-myo-inositol (1-18:1, 2-18:1) [Golgi membrane] -> inositol phosphomannosylinositol phosphoceramide B (C26) [Golgi] + diglyceride (1-18:1, 2-18:1) [Golgi membrane] | several | 2.-.-.- | IPT1 [YDR072C] | 18296751, 9368028
inositolphosphotransferase (PI (1-16:0, 2-16:1) MIPC-C (C24)) | mannosylinositol phosphorylceramide C (C24) [Golgi] + 1-phosphatidyl-1D-myo-inositol (1-16:0, 2-16:1) [Golgi membrane] -> inositol phosphomannosylinositol phosphoceramide C (C24) [Golgi] + diglyceride (1-16:0, 2-16:1) [Golgi membrane] | several | 2.-.-.- | IPT1 [YDR072C] | 18296751, 9368028
inositolphosphotransferase (PI (1-16:1, 2-16:1) MIPC-C (C24)) | mannosylinositol phosphorylceramide C (C24) [Golgi] + 1-phosphatidyl-1D-myo-inositol (1-16:1, 2-16:1) [Golgi membrane] -> inositol phosphomannosylinositol phosphoceramide C (C24) [Golgi] + diglyceride (1-16:1, 2-16:1) [Golgi membrane] | several | 2.-.-.- | IPT1 [YDR072C] | 18296751, 9368028
inositolphosphotransferase (PI (1-18:0, 2-16:1) MIPC-C (C24)) | mannosylinositol phosphorylceramide C (C24) [Golgi] + 1-phosphatidyl-1D-myo-inositol (1-18:0, 2-16:1) [Golgi membrane] -> inositol phosphomannosylinositol phosphoceramide C (C24) [Golgi] + diglyceride (1-18:0, 2-16:1) [Golgi membrane] | several | 2.-.-.- | IPT1 [YDR072C] | 18296751, 9368028
inositolphosphotransferase (PI (1-18:1, 2-16:1) MIPC-C (C24)) | mannosylinositol phosphorylceramide C (C24) [Golgi] + 1-phosphatidyl-1D-myo-inositol (1-18:1, 2-16:1) [Golgi membrane] -> inositol phosphomannosylinositol phosphoceramide C (C24) [Golgi] + diglyceride (1-18:1, 2-16:1) [Golgi membrane] | several | 2.-.-.- | IPT1 [YDR072C] | 18296751, 9368028
inositolphosphotransferase (PI (1-16:0, 2-18:1) MIPC-C (C24)) | mannosylinositol phosphorylceramide C (C24) [Golgi] + 1-phosphatidyl-1D-myo-inositol (1-16:0, 2-18:1) [Golgi membrane] -> inositol phosphomannosylinositol phosphoceramide C (C24) [Golgi] + diglyceride (1-16:0, 2-18:1) [Golgi membrane] | several | 2.-.-.- | IPT1 [YDR072C] | 18296751, 9368028
inositolphosphotransferase (PI (1-16:1, 2-18:1) MIPC-C (C24)) | mannosylinositol phosphorylceramide C (C24) [Golgi] + 1-phosphatidyl-1D-myo-inositol (1-16:1, 2-18:1) [Golgi membrane] -> inositol phosphomannosylinositol phosphoceramide C (C24) [Golgi] + diglyceride (1-16:1, 2-18:1) [Golgi membrane] | several | 2.-.-.- | IPT1 [YDR072C] | 18296751, 9368028
inositolphosphotransferase (PI (1-18:0, 2-18:1) MIPC-C (C24)) | mannosylinositol phosphorylceramide C (C24) [Golgi] + 1-phosphatidyl-1D-myo-inositol (1-18:0, 2-18:1) [Golgi membrane] -> inositol phosphomannosylinositol phosphoceramide C (C24) [Golgi] + diglyceride (1-18:0, 2-18:1) [Golgi membrane] | several | 2.-.-.- | IPT1 [YDR072C] | 18296751, 9368028
inositolphosphotransferase (PI (1-18:1, 2-18:1) MIPC-C (C24)) | mannosylinositol phosphorylceramide C (C24) [Golgi] + 1-phosphatidyl-1D-myo-inositol (1-18:1, 2-18:1) [Golgi membrane] -> inositol phosphomannosylinositol phosphoceramide C (C24) [Golgi] + diglyceride (1-18:1, 2-18:1) [Golgi membrane] | several | 2.-.-.- | IPT1 [YDR072C] | 18296751, 9368028
inositolphosphotransferase (PI (1-16:0, 2-16:1) MIPC-C (C26)) | mannosylinositol phosphorylceramide C (C26) [Golgi] + 1-phosphatidyl-1D-myo-inositol (1-16:0, 2-16:1) [Golgi membrane] -> inositol phosphomannosylinositol phosphoceramide C (C26) [Golgi] + diglyceride (1-16:0, 2-16:1) [Golgi membrane] | several | 2.-.-.- | IPT1 [YDR072C] | 18296751, 9368028
inositolphosphotransferase (PI (1-16:1, 2-16:1) MIPC-C (C26)) | mannosylinositol phosphorylceramide C (C26) [Golgi] + 1-phosphatidyl-1D-myo-inositol (1-16:1, 2-16:1) [Golgi membrane] -> inositol phosphomannosylinositol phosphoceramide C (C26) [Golgi] + diglyceride (1-16:1, 2-16:1) [Golgi membrane] | several | 2.-.-.- | IPT1 [YDR072C] | 18296751, 9368028
inositolphosphotransferase (PI (1-18:0, 2-16:1) MIPC-C (C26)) | mannosylinositol phosphorylceramide C (C26) [Golgi] + 1-phosphatidyl-1D-myo-inositol (1-18:0, 2-16:1) [Golgi membrane] -> inositol phosphomannosylinositol phosphoceramide C (C26) [Golgi] + diglyceride (1-18:0, 2-16:1) [Golgi membrane] | several | 2.-.-.- | IPT1 [YDR072C] | 18296751, 9368028
inositolphosphotransferase (PI (1-18:1, 2-16:1) MIPC-C (C26)) | mannosylinositol phosphorylceramide C (C26) [Golgi] + 1-phosphatidyl-1D-myo-inositol (1-18:1, 2-16:1) [Golgi membrane] -> inositol phosphomannosylinositol phosphoceramide C (C26) [Golgi] + diglyceride (1-18:1, 2-16:1) [Golgi membrane] | several | 2.-.-.- | IPT1 [YDR072C] | 18296751, 9368028
inositolphosphotransferase (PI (1-16:0, 2-18:1) MIPC-C (C26)) | mannosylinositol phosphorylceramide C (C26) [Golgi] + 1-phosphatidyl-1D-myo-inositol (1-16:0, 2-18:1) [Golgi membrane] -> inositol phosphomannosylinositol phosphoceramide C (C26) [Golgi] + diglyceride (1-16:0, 2-18:1) [Golgi membrane] | several | 2.-.-.- | IPT1 [YDR072C] | 18296751, 9368028
inositolphosphotransferase (PI (1-16:1, 2-18:1) MIPC-C (C26)) | mannosylinositol phosphorylceramide C (C26) [Golgi] + 1-phosphatidyl-1D-myo-inositol (1-16:1, 2-18:1) [Golgi membrane] -> inositol phosphomannosylinositol phosphoceramide C (C26) [Golgi] + diglyceride (1-16:1, 2-18:1) [Golgi membrane] | several | 2.-.-.- | IPT1 [YDR072C] | 18296751, 9368028
inositolphosphotransferase (PI (1-18:0, 2-18:1) MIPC-C (C26)) | mannosylinositol phosphorylceramide C (C26) [Golgi] + 1-phosphatidyl-1D-myo-inositol (1-18:0, 2-18:1) [Golgi membrane] -> inositol phosphomannosylinositol phosphoceramide C (C26) [Golgi] + diglyceride (1-18:0, 2-18:1) [Golgi membrane] | several | 2.-.-.- | IPT1 [YDR072C] | 18296751, 9368028
inositolphosphotransferase (PI (1-18:1, 2-18:1) MIPC-C (C26)) | mannosylinositol phosphorylceramide C (C26) [Golgi] + 1-phosphatidyl-1D-myo-inositol (1-18:1, 2-18:1) [Golgi membrane] -> inositol phosphomannosylinositol phosphoceramide C (C26) [Golgi] + diglyceride (1-18:1, 2-18:1) [Golgi membrane] | several | 2.-.-.- | IPT1 [YDR072C] | 18296751, 9368028
inositolphosphotransferase (PI (1-16:0, 2-16:1) MIPC-D (C24)) | mannosylinositol phosphorylceramide D (C24) [Golgi] + 1-phosphatidyl-1D-myo-inositol (1-16:0, 2-16:1) [Golgi membrane] -> inositol phosphomannosylinositol phosphoceramide D (C24) [Golgi] + diglyceride (1-16:0, 2-16:1) [Golgi membrane] | several | 2.-.-.- | IPT1 [YDR072C] | 18296751, 9368028
inositolphosphotransferase (PI (1-16:1, 2-16:1) MIPC-D (C24)) | mannosylinositol phosphorylceramide D (C24) [Golgi] + 1-phosphatidyl-1D-myo-inositol (1-16:1, 2-16:1) [Golgi membrane] -> inositol phosphomannosylinositol phosphoceramide D (C24) [Golgi] + diglyceride (1-16:1, 2-16:1) [Golgi membrane] | several | 2.-.-.- | IPT1 [YDR072C] | 18296751, 9368028
inositolphosphotransferase (PI (1-18:0, 2-16:1) MIPC-D (C24)) | mannosylinositol phosphorylceramide D (C24) [Golgi] + 1-phosphatidyl-1D-myo-inositol (1-18:0, 2-16:1) [Golgi membrane] -> inositol phosphomannosylinositol phosphoceramide D (C24) [Golgi] + diglyceride (1-18:0, 2-16:1) [Golgi membrane] | several | 2.-.-.- | IPT1 [YDR072C] | 18296751, 9368028
inositolphosphotransferase (PI (1-18:1, 2-16:1) MIPC-D (C24)) | mannosylinositol phosphorylceramide D (C24) [Golgi] + 1-phosphatidyl-1D-myo-inositol (1-18:1, 2-16:1) [Golgi membrane] -> inositol phosphomannosylinositol phosphoceramide D (C24) [Golgi] + diglyceride (1-18:1, 2-16:1) [Golgi membrane] | several | 2.-.-.- | IPT1 [YDR072C] | 18296751, 9368028
inositolphosphotransferase (PI (1-16:0, 2-18:1) MIPC-D (C24)) | mannosylinositol phosphorylceramide D (C24) [Golgi] + 1-phosphatidyl-1D-myo-inositol (1-16:0, 2-18:1) [Golgi membrane] -> inositol phosphomannosylinositol phosphoceramide D (C24) [Golgi] + diglyceride (1-16:0, 2-18:1) [Golgi membrane] | several | 2.-.-.- | IPT1 [YDR072C] | 18296751, 9368028
inositolphosphotransferase (PI (1-16:1, 2-18:1) MIPC-D (C24)) | mannosylinositol phosphorylceramide D (C24) [Golgi] + 1-phosphatidyl-1D-myo-inositol (1-16:1, 2-18:1) [Golgi membrane] -> inositol phosphomannosylinositol phosphoceramide D (C24) [Golgi] + diglyceride (1-16:1, 2-18:1) [Golgi membrane] | several | 2.-.-.- | IPT1 [YDR072C] | 18296751, 9368028
inositolphosphotransferase (PI (1-18:0, 2-18:1) MIPC-D (C24)) | mannosylinositol phosphorylceramide D (C24) [Golgi] + 1-phosphatidyl-1D-myo-inositol (1-18:0, 2-18:1) [Golgi membrane] -> inositol phosphomannosylinositol phosphoceramide D (C24) [Golgi] + diglyceride (1-18:0, 2-18:1) [Golgi membrane] | several | 2.-.-.- | IPT1 [YDR072C] | 18296751, 9368028
inositolphosphotransferase (PI (1-18:1, 2-18:1) MIPC-D (C24)) | mannosylinositol phosphorylceramide D (C24) [Golgi] + 1-phosphatidyl-1D-myo-inositol (1-18:1, 2-18:1) [Golgi membrane] -> inositol phosphomannosylinositol phosphoceramide D (C24) [Golgi] + diglyceride (1-18:1, 2-18:1) [Golgi membrane] | several | 2.-.-.- | IPT1 [YDR072C] | 18296751, 9368028
inositolphosphotransferase (PI (1-16:0, 2-16:1) MIPC-D (C26)) | mannosylinositol phosphorylceramide D (C26) [Golgi] + 1-phosphatidyl-1D-myo-inositol (1-16:0, 2-16:1) [Golgi membrane] -> inositol phosphomannosylinositol phosphoceramide D (C26) [Golgi] + diglyceride (1-16:0, 2-16:1) [Golgi membrane] | several | 2.-.-.- | IPT1 [YDR072C] | 18296751, 9368028
inositolphosphotransferase (PI (1-16:1, 2-16:1) MIPC-D (C26)) | mannosylinositol phosphorylceramide D (C26) [Golgi] + 1-phosphatidyl-1D-myo-inositol (1-16:1, 2-16:1) [Golgi membrane] -> inositol phosphomannosylinositol phosphoceramide D (C26) [Golgi] + diglyceride (1-16:1, 2-16:1) [Golgi membrane] | several | 2.-.-.- | IPT1 [YDR072C] | 18296751, 9368028
inositolphosphotransferase (PI (1-18:0, 2-16:1) MIPC-D (C26)) | mannosylinositol phosphorylceramide D (C26) [Golgi] + 1-phosphatidyl-1D-myo-inositol (1-18:0, 2-16:1) [Golgi membrane] -> inositol phosphomannosylinositol phosphoceramide D (C26) [Golgi] + diglyceride (1-18:0, 2-16:1) [Golgi membrane] | several | 2.-.-.- | IPT1 [YDR072C] | 18296751, 9368028
inositolphosphotransferase (PI (1-18:1, 2-16:1) MIPC-D (C26)) | mannosylinositol phosphorylceramide D (C26) [Golgi] + 1-phosphatidyl-1D-myo-inositol (1-18:1, 2-16:1) [Golgi membrane] -> inositol phosphomannosylinositol phosphoceramide D (C26) [Golgi] + diglyceride (1-18:1, 2-16:1) [Golgi membrane] | several | 2.-.-.- | IPT1 [YDR072C] | 18296751, 9368028
inositolphosphotransferase (PI (1-16:0, 2-18:1) MIPC-D (C26)) | mannosylinositol phosphorylceramide D (C26) [Golgi] + 1-phosphatidyl-1D-myo-inositol (1-16:0, 2-18:1) [Golgi membrane] -> inositol phosphomannosylinositol phosphoceramide D (C26) [Golgi] + diglyceride (1-16:0, 2-18:1) [Golgi membrane] | several | 2.-.-.- | IPT1 [YDR072C] | 18296751, 9368028
inositolphosphotransferase (PI (1-16:1, 2-18:1) MIPC-D (C26)) | mannosylinositol phosphorylceramide D (C26) [Golgi] + 1-phosphatidyl-1D-myo-inositol (1-16:1, 2-18:1) [Golgi membrane] -> inositol phosphomannosylinositol phosphoceramide D (C26) [Golgi] + diglyceride (1-16:1, 2-18:1) [Golgi membrane] | several | 2.-.-.- | IPT1 [YDR072C] | 18296751, 9368028
inositolphosphotransferase (PI (1-18:0, 2-18:1) MIPC-D (C26)) | mannosylinositol phosphorylceramide D (C26) [Golgi] + 1-phosphatidyl-1D-myo-inositol (1-18:0, 2-18:1) [Golgi membrane] -> inositol phosphomannosylinositol phosphoceramide D (C26) [Golgi] + diglyceride (1-18:0, 2-18:1) [Golgi membrane] | several | 2.-.-.- | IPT1 [YDR072C] | 18296751, 9368028
inositolphosphotransferase (PI (1-18:1, 2-18:1) MIPC-D (C26)) | mannosylinositol phosphorylceramide D (C26) [Golgi] + 1-phosphatidyl-1D-myo-inositol (1-18:1, 2-18:1) [Golgi membrane] -> inositol phosphomannosylinositol phosphoceramide D (C26) [Golgi] + diglyceride (1-18:1, 2-18:1) [Golgi membrane] | several | 2.-.-.- | IPT1 [YDR072C] | 18296751, 9368028